# Cardiolipin Biosynthesis CL(18:1(9Z)/16:0/20:2(11Z,14Z)/20:4(5Z,8Z,11Z,14Z)) (SMP0291585)

Organism: Mus musculus
Category: Metabolite Pathway / Metabolic

## Summary
Cardiolipin (CL) is an important component of the inner mitochondrial membrane where it constitutes about 20% of the total lipid composition. It is essential for the optimal function of numerous enzymes that are involved in mitochondrial energy metabolism (Wikipedia). Cardiolipin biosynthesis occurs mainly in the mitochondria, but there also exists an alternative synthesis route for CDP-diacylglycerol that takes place in the endoplasmic reticulum. This second route may supplement this pathway. All membrane-localized enzymes are coloured dark green in the image. First, dihydroxyacetone phosphate (or glycerone phosphate) from glycolysis is used by the cytosolic enzyme glycerol-3-phosphate dehydrogenase [NAD(+)] to synthesize sn-glycerol 3-phosphate. Second, the mitochondrial outer membrane enzyme glycerol-3-phosphate acyltransferase esterifies an acyl-group to the sn-1 position of sn-glycerol 3-phosphate to form 1-acyl-sn-glycerol 3-phosphate (lysophosphatidic acid or LPA). Third, the enzyme 1-acyl-sn-glycerol-3-phosphate acyltransferase converts LPA into phosphatidic acid (PA or 1,2-diacyl-sn-glycerol 3-phosphate) by esterifying an acyl-group to the sn-2 position of the glycerol backbone. PA is then transferred to the inner mitochondrial membrane to continue cardiolipin synthesis. Fourth, magnesium-dependent phosphatidate cytidylyltransferase catalyzes the conversion of PA into CDP-diacylglycerol. Fifth, CDP-diacylglycerol--glycerol-3-phosphate 3-phosphatidyltransferase synthesizes phosphatidylglycerophosphate (PGP). Sixth, phosphatidylglycerophosphatase and protein-tyrosine phosphatase dephosphorylates PGP to form phosphatidylglycerol (PG). Last, cardiolipin synthase catalyzes the synthesis of cardiolipin by transferring a phosphatidyl group from a second CDP-diacylglycerol to PG. It requires a divalent metal cation cofactor.

## Proteins
Glycerol-3-phosphate dehydrogenase [NAD(+)], cytoplasmic (Gpd1, P13707); Glycerol-3-phosphate dehydrogenase [NAD(+)], cytoplasmic (Gpd1, Q5DTS5); 1-Acyl-sn-glycerol-3-phosphate acyltransferase epsilon (Agpat5, Q9D1E8); 1-acyl-sn-glycerol-3-phosphate acyltransferase epsilon (Agpat5, Q8CGN6); Phosphatidate cytidylyltransferase 2 (Cds2, Q99L43); Phosphatidate cytidylyltransferase 2 (Cds2, Q6NSU1); CDP-diacylglycerol--glycerol-3-phosphate 3-phosphatidyltransferase, mitochondrial (Pgs1, Q8BHF7); CDP-diacylglycerol--glycerol-3-phosphate 3-phosphatidyltransferase, mitochondrial (Pgs1, Q8R4R7); Phosphatidylglycerophosphatase and protein-tyrosine phosphatase 1 (Ptpmt1, Q66GT5); Phosphatidylglycerophosphatase and protein-tyrosine phosphatase 1 (Ptpmt1, Q9D622); Glycerol-3-phosphate acyltransferase; Cardiolipin synthase

## Genes in the diagram
Gpam, Crls1

## Metabolites
CDP-DG(18:1(9Z)/16:0); Coenzyme A; Cytidine monophosphate; Cytidine triphosphate; Dihydroxyacetone phosphate; Glycerol 3-phosphate; Hydrogen Ion; LysoPA(18:1(9Z)/0:0); NAD; NADH; Oleoyl-CoA; PA(18:1(9Z)/16:0); PG(16:0/16:0); PGP(18:1(9Z)/16:0); Phosphate; Pyrophosphate; Water

## Reactions among these elements
1. Cytidine triphosphate + PA(18:1(9Z)/16:0) => Pyrophosphate + CDP-DG(18:1(9Z)/16:0); catalyst: Phosphatidate cytidylyltransferase 2 (Cds2)
2. Dihydroxyacetone phosphate + NADH => Glycerol 3-phosphate + NAD; catalyst: Glycerol-3-phosphate dehydrogenase [NAD(+)], cytoplasmic (Gpd1)
3. CDP-DG(18:1(9Z)/16:0) + Glycerol 3-phosphate => PGP(18:1(9Z)/16:0) + Cytidine monophosphate; catalyst: CDP-diacylglycerol--glycerol-3-phosphate 3-phosphatidyltransferase, mitochondrial (Pgs1)
4. Oleoyl-CoA + Glycerol 3-phosphate => Coenzyme A + LysoPA(18:1(9Z)/0:0); catalyst: Glycerol-3-phosphate acyltransferase (Gpam), glycerol-3-phosphate acyltransferase

## References
PMID 3027100, PMID 3755721, PMID 3015943, PMID 1721057, PMID 16682971, PMID 16141072